AGORA2 Streptococcus agalactiae FSL F2 343: Arginine and proline metabolism
Organism: Streptococcus agalactiae FSL F2 343
19 reactions and 25 genes.

reaction | equation | compartment | EC | gene rule | PMID
1P4H2CBXLAH: 1-Pyrroline-4-hydroxy-2-carboxylate aminohydrolase (decyclizing) | 1-Pyrroline-4-hydroxy-2-carboxylate + H2O + H+ ⇌ 2,5-Dioxopentanoate + Ammonium | cytosol | 3.5.4.22 | SAG0042_RS111565 | -
5DOAN: 5-deoxyadenosine nuclosidase | 5-Deoxyadenosine + H2O → 5-deoxyribose + Adenine | cytosol | - | - | -
ADMDC: Adenosylmethionine Decarboxylase | S-Adenosyl-L-methionine + H+ → S-Adenosylmethioninamine + CO2 | cytosol | 4.1.1.50 | - | -
ARGAMDTR: L-Arginine:glycine amidinotransferase | 4-Aminobutanoate + L-arginine ⇌ 4-Guanidinobutanoate + Ornithine | cytosol | - | fsa or SAG0042_RS118215 or SAG0042_RS120570 | -
ORNTA: ornithine transaminase | 2-Oxoglutarate + Ornithine → L-Glutamate 5-semialdehyde + L-glutamate | cytosol | 2.6.1.13 | - | -
G5SDr: Glutamate-5-semialdehyde dehydrogenase, reversible | L-Glutamate 5-phosphate + H+ + NADPH ⇌ L-Glutamate 5-semialdehyde + NADP+ + phosphate | cytosol | 1.2.1.41 | 1154800.3.226.peg | -
GLU5K: glutamate 5-kinase | ATP + L-glutamate → ADP + L-Glutamate 5-phosphate | cytosol | 2.7.2.11 | 1154800.3.227.peg | -
ARGDA: Arginine deiminase | L-arginine + H2O → L-citrulline + Ammonium | cytosol | 3.5.3.6 | (WP_000194841.1 or SAG0042_RS117120) or (SAG0042_RS117120 or WP_000194841.1) | -
CBMKr: Carbamate kinase | ATP + CO2 + Ammonium ⇌ ADP + Carbamoyl phosphate + 2 H+ | cytosol | 2.7.2.2 | SAG0042_RS117140 or arcC or SAG0042_RS116935 or WP_000237848.1 | -
ACOCT: N-acetylornithine carbamoyltransferase | N(2)-acetyl-L-ornithine + Carbamoyl phosphate → N-Acetyl-L-citrulline + phosphate | cytosol | 2.1.3.9 | WP_001203827.1 or WP_000141871.1 or SAG0042_RS120310 | -
CRTNIH: Creatinine iminohydrolase | creatinine + H2O + H+ ⇌ N-Methylhydantoin + Ammonium | cytosol | - | SAG0042_RS111575 | -
EHGLAT: L-Erythro-4-Hydroxyglutamate:2-Oxoglutarate Aminotransferase | 2-Oxoglutarate + erythro-4-hydroxy-L-glutamate(1-) → 4-hydroxy-2-oxoglutarate(2-) + L-glutamate | cytosol | 2.6.1.1 | QOR44_RS02875 or SAG0042_RS117775 | -
DDPGA: 2-dehydro-3-deoxy-phosphogluconate aldolase | 4-hydroxy-2-oxoglutarate(2-) ⇌ glyoxylate + Pyruvate | cytosol | 4.1.2.14 | ((SAG0042_RS111340 or SAG0042_RS118440) and (SAG0042_RS111340 or SAG0042_RS118440)) or (SAG0042_RS118440 or SAG0042_RS111340) | -
GGGABADr: gamma-glutamyl-gamma aminobutyric acid dehydrogenase | gamma-glutamyl-gamma-butyraldehyde + H2O + NADP+ ⇌ gamma-glutamyl-gamma aminobutyric acid + 2 H+ + NADPH | cytosol | 1.2.1.- | SAG0042_RS112875 or WP_000542446.1 | -
GGGABARr: Gamma-glutamyl-gamma aminobutyric acid dehydrogenase, NAD | gamma-glutamyl-gamma-butyraldehyde + H2O + NAD+ ⇌ gamma-glutamyl-gamma aminobutyric acid + 2 H+ + NADH | cytosol | 1.2.1.- | SAG0042_RS112875 or WP_000542446.1 | -
MTAN: methylthioadenosine nucleosidase | 5-Methylthioadenosine + H2O → 5-Methylthio-D-ribose + Adenine | cytosol | 3.2.2.16 | SAG0042_RS114235 and SAG0042_RS114235 | -
P5CRyr: L-ProlineNADP+ 5-oxidoreductase | NADP+ + L-proline ⇌ 1-Pyrroline-5-carboxylate + 2 H+ + NADPH | cytosol | 1.5.1.2 | proC or SAG0042_RS121055 | -
PRO1x: L-ProlineNAD+ 5-Oxidoreductase | NAD+ + L-proline → 1-Pyrroline-5-carboxylate + 2 H+ + NADH | cytosol | 1.5.1.2, 1.5.99.8 | proC or SAG0042_RS121055 | -
SADH: Succinylarginine dihydrolase | 2 H2O + 2 H+ + N2-Succinyl-L-arginine → CO2 + 2 Ammonium + N2-Succinyl-L-ornithine | cytosol | 2.6.1.69 | WP_000194841.1 or SAG0042_RS117120 | -

Genes: SAG0042_RS111565, WP_001203827.1, WP_000141871.1, SAG0042_RS120310, fsa, SAG0042_RS118215, SAG0042_RS120570, WP_000194841.1, SAG0042_RS117120, SAG0042_RS117140, arcC, SAG0042_RS116935, WP_000237848.1, SAG0042_RS111575, SAG0042_RS111340, SAG0042_RS118440, QOR44_RS02875, SAG0042_RS117775, 1154800.3.226.peg, SAG0042_RS112875, WP_000542446.1, 1154800.3.227.peg, SAG0042_RS114235, proC, SAG0042_RS121055